Transport, extracellular in Blautia nov ERR2230066 (part 2 of 2)
Subsystem of AGORA2 Blautia nov ERR2230066, a genome-scale metabolic model of Blautia nov ERR2230066, version 2.01. It holds 119 reactions and 123 genes.

53. Glycyl-L-glutamate transport via ABC system (GLYGLUabc)
   ATP [cytosol] + Glycyl-L-glutamate [extracellular space] + H2O [cytosol] => ADP [cytosol] + Glycyl-L-glutamate [cytosol] + H+ [cytosol] + phosphate [cytosol]
   Genes: (ERR2230066.contigs.RAST.CDS.3315 or ERR2230066.contigs.RAST.CDS.3320 or ERR2230066.contigs.RAST.CDS.3297 or ERR2230066.contigs.RAST.CDS.1240 or ERR2230066.contigs.RAST.CDS.704 or ERR2230066.contigs.RAST.CDS.1218 or ERR2230066.contigs.RAST.CDS.1997) or (ERR2230066.contigs.RAST.CDS.1220 or ERR2230066.contigs.RAST.CDS.1884 or ERR2230066.contigs.RAST.CDS.3313 or ERR2230066.contigs.RAST.CDS.3299 or ERR2230066.contigs.RAST.CDS.3322 or ERR2230066.contigs.RAST.CDS.706 or ERR2230066.contigs.RAST.CDS.1242) or (ERR2230066.contigs.RAST.CDS.3298 or ERR2230066.contigs.RAST.CDS.705 or ERR2230066.contigs.RAST.CDS.1219 or ERR2230066.contigs.RAST.CDS.1241 or ERR2230066.contigs.RAST.CDS.3321 or ERR2230066.contigs.RAST.CDS.1877 or ERR2230066.contigs.RAST.CDS.3316) or (ERR2230066.contigs.RAST.CDS.3317 or ERR2230066.contigs.RAST.CDS.1879 or ERR2230066.contigs.RAST.CDS.903 or ERR2230066.contigs.RAST.CDS.703 or ERR2230066.contigs.RAST.CDS.1876 or ERR2230066.contigs.RAST.CDS.3324 or ERR2230066.contigs.RAST.CDS.1217 or ERR2230066.contigs.RAST.CDS.3296)

54. Transport of Glycylleucine by the Apical Pept1 Amino Acid Transporters (GLYLEUPEPT1tc)
   Glycylleucine [extracellular space] + H+ [extracellular space] => Glycylleucine [cytosol] + H+ [cytosol]
   Genes: (ERR2230066.contigs.RAST.CDS.1240 or ERR2230066.contigs.RAST.CDS.1218 or ERR2230066.contigs.RAST.CDS.704 or ERR2230066.contigs.RAST.CDS.1997 or ERR2230066.contigs.RAST.CDS.3315 or ERR2230066.contigs.RAST.CDS.3320 or ERR2230066.contigs.RAST.CDS.3297) or (ERR2230066.contigs.RAST.CDS.1884 or ERR2230066.contigs.RAST.CDS.1220 or ERR2230066.contigs.RAST.CDS.3313 or ERR2230066.contigs.RAST.CDS.3299 or ERR2230066.contigs.RAST.CDS.1242 or ERR2230066.contigs.RAST.CDS.3322 or ERR2230066.contigs.RAST.CDS.706) or (ERR2230066.contigs.RAST.CDS.3316 or ERR2230066.contigs.RAST.CDS.3298 or ERR2230066.contigs.RAST.CDS.705 or ERR2230066.contigs.RAST.CDS.1219 or ERR2230066.contigs.RAST.CDS.1241 or ERR2230066.contigs.RAST.CDS.1877 or ERR2230066.contigs.RAST.CDS.3321) or (ERR2230066.contigs.RAST.CDS.1879 or ERR2230066.contigs.RAST.CDS.3317 or ERR2230066.contigs.RAST.CDS.3296 or ERR2230066.contigs.RAST.CDS.703 or ERR2230066.contigs.RAST.CDS.1217 or ERR2230066.contigs.RAST.CDS.3324 or ERR2230066.contigs.RAST.CDS.1876 or ERR2230066.contigs.RAST.CDS.903)

55. Glycyl-L-methionine transport via ABC system (GLYMETabc)
   ATP [cytosol] + Glycyl-L-methionine [extracellular space] + H2O [cytosol] => ADP [cytosol] + Glycyl-L-methionine [cytosol] + H+ [cytosol] + phosphate [cytosol]
   Genes: (ERR2230066.contigs.RAST.CDS.3315 or ERR2230066.contigs.RAST.CDS.3320 or ERR2230066.contigs.RAST.CDS.3297 or ERR2230066.contigs.RAST.CDS.1240 or ERR2230066.contigs.RAST.CDS.1997 or ERR2230066.contigs.RAST.CDS.704 or ERR2230066.contigs.RAST.CDS.1218) or (ERR2230066.contigs.RAST.CDS.1220 or ERR2230066.contigs.RAST.CDS.1884 or ERR2230066.contigs.RAST.CDS.3313 or ERR2230066.contigs.RAST.CDS.3299 or ERR2230066.contigs.RAST.CDS.3322 or ERR2230066.contigs.RAST.CDS.706 or ERR2230066.contigs.RAST.CDS.1242) or (ERR2230066.contigs.RAST.CDS.3321 or ERR2230066.contigs.RAST.CDS.1877 or ERR2230066.contigs.RAST.CDS.1241 or ERR2230066.contigs.RAST.CDS.705 or ERR2230066.contigs.RAST.CDS.3298 or ERR2230066.contigs.RAST.CDS.1219 or ERR2230066.contigs.RAST.CDS.3316) or (ERR2230066.contigs.RAST.CDS.1879 or ERR2230066.contigs.RAST.CDS.3317 or ERR2230066.contigs.RAST.CDS.903 or ERR2230066.contigs.RAST.CDS.3296 or ERR2230066.contigs.RAST.CDS.703 or ERR2230066.contigs.RAST.CDS.1876 or ERR2230066.contigs.RAST.CDS.1217 or ERR2230066.contigs.RAST.CDS.3324)

56. Glycyl-L-phenylalanine transport via ABC system (GLYPHEabc)
   ATP [cytosol] + Glycylphenylalanine [extracellular space] + H2O [cytosol] => ADP [cytosol] + Glycylphenylalanine [cytosol] + H+ [cytosol] + phosphate [cytosol]
   Genes: (ERR2230066.contigs.RAST.CDS.1997 or ERR2230066.contigs.RAST.CDS.1218 or ERR2230066.contigs.RAST.CDS.704 or ERR2230066.contigs.RAST.CDS.1240 or ERR2230066.contigs.RAST.CDS.3297 or ERR2230066.contigs.RAST.CDS.3315 or ERR2230066.contigs.RAST.CDS.3320) or (ERR2230066.contigs.RAST.CDS.1220 or ERR2230066.contigs.RAST.CDS.1884 or ERR2230066.contigs.RAST.CDS.3313 or ERR2230066.contigs.RAST.CDS.3299 or ERR2230066.contigs.RAST.CDS.3322 or ERR2230066.contigs.RAST.CDS.1242 or ERR2230066.contigs.RAST.CDS.706) or (ERR2230066.contigs.RAST.CDS.3316 or ERR2230066.contigs.RAST.CDS.3298 or ERR2230066.contigs.RAST.CDS.1219 or ERR2230066.contigs.RAST.CDS.705 or ERR2230066.contigs.RAST.CDS.1877 or ERR2230066.contigs.RAST.CDS.3321 or ERR2230066.contigs.RAST.CDS.1241) or (ERR2230066.contigs.RAST.CDS.3317 or ERR2230066.contigs.RAST.CDS.1879 or ERR2230066.contigs.RAST.CDS.903 or ERR2230066.contigs.RAST.CDS.1876 or ERR2230066.contigs.RAST.CDS.1217 or ERR2230066.contigs.RAST.CDS.3324 or ERR2230066.contigs.RAST.CDS.703 or ERR2230066.contigs.RAST.CDS.3296)

57. Glycyl-L-proline transport via ABC system (GLYPROabc)
   ATP [cytosol] + Glycylproline [extracellular space] + H2O [cytosol] => ADP [cytosol] + Glycylproline [cytosol] + H+ [cytosol] + phosphate [cytosol]
   Genes: (ERR2230066.contigs.RAST.CDS.1240 or ERR2230066.contigs.RAST.CDS.704 or ERR2230066.contigs.RAST.CDS.1218 or ERR2230066.contigs.RAST.CDS.1997 or ERR2230066.contigs.RAST.CDS.3315 or ERR2230066.contigs.RAST.CDS.3320 or ERR2230066.contigs.RAST.CDS.3297) or (ERR2230066.contigs.RAST.CDS.3313 or ERR2230066.contigs.RAST.CDS.1884 or ERR2230066.contigs.RAST.CDS.1220 or ERR2230066.contigs.RAST.CDS.3299 or ERR2230066.contigs.RAST.CDS.3322 or ERR2230066.contigs.RAST.CDS.1242 or ERR2230066.contigs.RAST.CDS.706) or (ERR2230066.contigs.RAST.CDS.1877 or ERR2230066.contigs.RAST.CDS.3321 or ERR2230066.contigs.RAST.CDS.1241 or ERR2230066.contigs.RAST.CDS.705 or ERR2230066.contigs.RAST.CDS.3298 or ERR2230066.contigs.RAST.CDS.1219 or ERR2230066.contigs.RAST.CDS.3316) or (ERR2230066.contigs.RAST.CDS.903 or ERR2230066.contigs.RAST.CDS.3324 or ERR2230066.contigs.RAST.CDS.1217 or ERR2230066.contigs.RAST.CDS.1876 or ERR2230066.contigs.RAST.CDS.703 or ERR2230066.contigs.RAST.CDS.3296 or ERR2230066.contigs.RAST.CDS.3317 or ERR2230066.contigs.RAST.CDS.1879)

58. Glycyl-L-tyrosine transport via ABC system (GLYTYRabc)
   ATP [cytosol] + Glycyl-L-tyrosine [extracellular space] + H2O [cytosol] => ADP [cytosol] + Glycyl-L-tyrosine [cytosol] + H+ [cytosol] + phosphate [cytosol]
   Genes: (ERR2230066.contigs.RAST.CDS.1240 or ERR2230066.contigs.RAST.CDS.1218 or ERR2230066.contigs.RAST.CDS.704 or ERR2230066.contigs.RAST.CDS.1997 or ERR2230066.contigs.RAST.CDS.3320 or ERR2230066.contigs.RAST.CDS.3315 or ERR2230066.contigs.RAST.CDS.3297) or (ERR2230066.contigs.RAST.CDS.1884 or ERR2230066.contigs.RAST.CDS.1220 or ERR2230066.contigs.RAST.CDS.3313 or ERR2230066.contigs.RAST.CDS.3299 or ERR2230066.contigs.RAST.CDS.1242 or ERR2230066.contigs.RAST.CDS.3322 or ERR2230066.contigs.RAST.CDS.706) or (ERR2230066.contigs.RAST.CDS.3298 or ERR2230066.contigs.RAST.CDS.705 or ERR2230066.contigs.RAST.CDS.1219 or ERR2230066.contigs.RAST.CDS.1877 or ERR2230066.contigs.RAST.CDS.3321 or ERR2230066.contigs.RAST.CDS.1241 or ERR2230066.contigs.RAST.CDS.3316) or (ERR2230066.contigs.RAST.CDS.1879 or ERR2230066.contigs.RAST.CDS.3317 or ERR2230066.contigs.RAST.CDS.3296 or ERR2230066.contigs.RAST.CDS.703 or ERR2230066.contigs.RAST.CDS.1876 or ERR2230066.contigs.RAST.CDS.1217 or ERR2230066.contigs.RAST.CDS.3324 or ERR2230066.contigs.RAST.CDS.903)

59. H2O Transport via Diffusion (H2Ot)
   H2O [extracellular space] <=> H2O [cytosol]

60. hydrogen transport (H2td)
   Hydrogen [cytosol] <=> Hydrogen [extracellular space]

61. Heme transport via ABC system (HEMEti), EC 3.6.3.41
   ATP [cytosol] + H2O [cytosol] + Protoheme [extracellular space] => ADP [cytosol] + H+ [cytosol] + Protoheme [cytosol] + phosphate [cytosol]

62. Mercury (Hg+2) ABC transporter (HG2abc)
   ATP [cytosol] + H2O [cytosol] + Hg2+ [cytosol] => ADP [cytosol] + H+ [cytosol] + Hg2+ [extracellular space] + phosphate [cytosol]
   Genes: ERR2230066.contigs.RAST.CDS.2787 or ERR2230066.contigs.RAST.CDS.614 or ERR2230066.contigs.RAST.CDS.1958 or ERR2230066.contigs.RAST.CDS.1945

63. L-histidine transport via ABC system (HISabc), EC 3.6.3.21
   ATP [cytosol] + H2O [cytosol] + L-histidine [extracellular space] => ADP [cytosol] + H+ [cytosol] + L-histidine [cytosol] + phosphate [cytosol]
   Genes: ERR2230066.contigs.RAST.CDS.107

64. L-isoleucine transport via ABC system (ILEabc)
   ATP [cytosol] + H2O [cytosol] + L-isoleucine [extracellular space] => ADP [cytosol] + H+ [cytosol] + L-isoleucine [cytosol] + phosphate [cytosol]
   Genes: (ERR2230066.contigs.RAST.CDS.2360 or ERR2230066.contigs.RAST.CDS.2195) or (ERR2230066.contigs.RAST.CDS.2364 or ERR2230066.contigs.RAST.CDS.2199) or (ERR2230066.contigs.RAST.CDS.2197 or ERR2230066.contigs.RAST.CDS.2362) or (ERR2230066.contigs.RAST.CDS.2361 or ERR2230066.contigs.RAST.CDS.2196) or (ERR2230066.contigs.RAST.CDS.2198 or ERR2230066.contigs.RAST.CDS.2363)

65. L-leucine transport via ABC system (LEUabc)
   ATP [cytosol] + H2O [cytosol] + L-leucine [extracellular space] => ADP [cytosol] + H+ [cytosol] + L-leucine [cytosol] + phosphate [cytosol]
   Genes: (ERR2230066.contigs.RAST.CDS.2360 or ERR2230066.contigs.RAST.CDS.2195) or (ERR2230066.contigs.RAST.CDS.2364 or ERR2230066.contigs.RAST.CDS.2199) or (ERR2230066.contigs.RAST.CDS.2362 or ERR2230066.contigs.RAST.CDS.2197) or (ERR2230066.contigs.RAST.CDS.2361 or ERR2230066.contigs.RAST.CDS.2196) or (ERR2230066.contigs.RAST.CDS.2198 or ERR2230066.contigs.RAST.CDS.2363)

66. L-lysine transport out via proton antiport reversible (LYSt3r)
   H+ [extracellular space] + L-lysine [cytosol] <=> H+ [cytosol] + L-lysine [extracellular space]
   Genes: ERR2230066.contigs.RAST.CDS.680

67. L-Lactate Reversible Transport via Proton Symport (L_LACt2r)
   H+ [extracellular space] + L-lactate [extracellular space] <=> H+ [cytosol] + L-lactate [cytosol]

68. maltohexaose transport via ABC system (MALTHXabc)
   ATP [cytosol] + H2O [cytosol] + Maltohexaose [extracellular space] => ADP [cytosol] + H+ [cytosol] + Maltohexaose [cytosol] + phosphate [cytosol]
   Genes: ERR2230066.contigs.RAST.CDS.59 or (ERR2230066.contigs.RAST.CDS.60 or ERR2230066.contigs.RAST.CDS.2762 or ERR2230066.contigs.RAST.CDS.3009)

69. Maltotriose transport via ABC system (MALTTRabc), EC 3.6.3
   ATP [cytosol] + H2O [cytosol] + maltotriose [extracellular space] => ADP [cytosol] + H+ [cytosol] + maltotriose [cytosol] + phosphate [cytosol]
   Genes: (ERR2230066.contigs.RAST.CDS.3009 or ERR2230066.contigs.RAST.CDS.2762 or ERR2230066.contigs.RAST.CDS.60) and ERR2230066.contigs.RAST.CDS.59 and unknown genes

70. maltose transport via ABC system (MALTabc), EC 3.6.3.19
   ATP [cytosol] + H2O [cytosol] + Maltose [extracellular space] => ADP [cytosol] + H+ [cytosol] + Maltose [cytosol] + phosphate [cytosol]
   Genes: ((ERR2230066.contigs.RAST.CDS.1635 or ERR2230066.contigs.RAST.CDS.2626 or ERR2230066.contigs.RAST.CDS.477) and ERR2230066.contigs.RAST.CDS.3360 and (ERR2230066.contigs.RAST.CDS.478 or ERR2230066.contigs.RAST.CDS.2625 or ERR2230066.contigs.RAST.CDS.1634)) or ERR2230066.contigs.RAST.CDS.1466 or ((ERR2230066.contigs.RAST.CDS.60 or ERR2230066.contigs.RAST.CDS.2762 or ERR2230066.contigs.RAST.CDS.3009) and ERR2230066.contigs.RAST.CDS.59 and unknown gene)

71. maltose transport via PEP:Pyr PTS (MALTpts)
   Maltose [extracellular space] + Phosphoenolpyruvate [cytosol] => Maltose 6-phosphate [cytosol] + Pyruvate [cytosol]
   Genes: ERR2230066.contigs.RAST.CDS.719 and unknown genes

72. D-mannose transport via PEP:Pyr PTS (MANpts)
   D-Mannose [extracellular space] + Phosphoenolpyruvate [cytosol] => D-Mannose 6-phosphate [cytosol] + Pyruvate [cytosol]
   Genes: unknown genes and ERR2230066.contigs.RAST.CDS.719

73. L-methionyl-L-alanine transport via ABC system (METALAabc)
   ATP [cytosol] + H2O [cytosol] + L-methionyl-L-alanine [extracellular space] => ADP [cytosol] + H+ [cytosol] + L-methionyl-L-alanine [cytosol] + phosphate [cytosol]
   Genes: (ERR2230066.contigs.RAST.CDS.3315 or ERR2230066.contigs.RAST.CDS.3320 or ERR2230066.contigs.RAST.CDS.3297 or ERR2230066.contigs.RAST.CDS.1240 or ERR2230066.contigs.RAST.CDS.704 or ERR2230066.contigs.RAST.CDS.1218 or ERR2230066.contigs.RAST.CDS.1997) or (ERR2230066.contigs.RAST.CDS.1220 or ERR2230066.contigs.RAST.CDS.1884 or ERR2230066.contigs.RAST.CDS.3313 or ERR2230066.contigs.RAST.CDS.3299 or ERR2230066.contigs.RAST.CDS.3322 or ERR2230066.contigs.RAST.CDS.706 or ERR2230066.contigs.RAST.CDS.1242) or (ERR2230066.contigs.RAST.CDS.705 or ERR2230066.contigs.RAST.CDS.3298 or ERR2230066.contigs.RAST.CDS.1219 or ERR2230066.contigs.RAST.CDS.1241 or ERR2230066.contigs.RAST.CDS.1877 or ERR2230066.contigs.RAST.CDS.3321 or ERR2230066.contigs.RAST.CDS.3316) or (ERR2230066.contigs.RAST.CDS.3317 or ERR2230066.contigs.RAST.CDS.1879 or ERR2230066.contigs.RAST.CDS.703 or ERR2230066.contigs.RAST.CDS.1876 or ERR2230066.contigs.RAST.CDS.3324 or ERR2230066.contigs.RAST.CDS.1217 or ERR2230066.contigs.RAST.CDS.3296 or ERR2230066.contigs.RAST.CDS.903)

74. D-methionine transport via ABC system (METDabc)
   ATP [cytosol] + H2O [cytosol] + D-Methionine [extracellular space] => ADP [cytosol] + H+ [cytosol] + D-Methionine [cytosol] + phosphate [cytosol]
   Genes: unknown gene and ERR2230066.contigs.RAST.CDS.2990 and ERR2230066.contigs.RAST.CDS.2987

75. L-methionine S-oxide transport via ABC system (METSOX1abc)
   ATP [cytosol] + H2O [cytosol] + L-Methionine Sulfoxide [extracellular space] => ADP [cytosol] + H+ [cytosol] + L-Methionine Sulfoxide [cytosol] + phosphate [cytosol]
   Genes: ERR2230066.contigs.RAST.CDS.2990 and unknown gene and ERR2230066.contigs.RAST.CDS.2987

76. L-methionine R-oxide transport via ABC system (METSOX2abc)
   ATP [cytosol] + H2O [cytosol] + L-methionine-R-sulfoxide [extracellular space] => ADP [cytosol] + H+ [cytosol] + L-methionine-R-sulfoxide [cytosol] + phosphate [cytosol]
   Genes: ERR2230066.contigs.RAST.CDS.2987 and ERR2230066.contigs.RAST.CDS.2990 and unknown gene

77. L-methionine transport via ABC system (METabc)
   ATP [cytosol] + H2O [cytosol] + L-methionine [extracellular space] => ADP [cytosol] + H+ [cytosol] + L-methionine [cytosol] + phosphate [cytosol]
   Genes: ERR2230066.contigs.RAST.CDS.2987 and ERR2230066.contigs.RAST.CDS.2990 and unknown gene

78. Menaquinone secretion (menaquinone 7) (MK7te)
   Menaquinone 7 [extracellular space] => Menaquinone 7 [cytosol]

79. mannitol transport via PEP:Pyr PTS (MNLpts)
   D-Mannitol [extracellular space] + Phosphoenolpyruvate [cytosol] => D-Mannitol 1-phosphate [cytosol] + Pyruvate [cytosol]
   Genes: unknown genes and ERR2230066.contigs.RAST.CDS.719 and unknown genes

80. manganese transport in via proton symport (MNt2)
   H+ [extracellular space] + Mn2+ [extracellular space] => H+ [cytosol] + Mn2+ [cytosol]

81. molybdate transport via ABC system (MOBDabc), EC 3.6.3.29
   ATP [cytosol] + H2O [cytosol] + Molybdate [extracellular space] => ADP [cytosol] + H+ [cytosol] + Molybdate [cytosol] + phosphate [cytosol]
   Genes: ERR2230066.contigs.RAST.CDS.3381

82. Nicotinic acid transport by proton symport reversible (NACt2r)
   H+ [cytosol] + Nicotinate [cytosol] <=> H+ [extracellular space] + Nicotinate [extracellular space]

83. Sodium Proton Antiporter (H:Na Is 1:1) (NAt3_1)
   H+ [extracellular space] + Sodium [cytosol] <=> H+ [cytosol] + Sodium [extracellular space]
   Genes: (ERR2230066.contigs.RAST.CDS.82 or ERR2230066.contigs.RAST.CDS.83) or (unknown gene and (ERR2230066.contigs.RAST.CDS.82 or ERR2230066.contigs.RAST.CDS.83))

84. Transport of Ammonium ion (NH4tb), EC 3.2.1.18
   Ammonium [extracellular space] <=> Ammonium [cytosol]

85. nitrate transport via ABC system (NO3abc)
   ATP [cytosol] + H2O [cytosol] + Nitrate [extracellular space] => ADP [cytosol] + H+ [cytosol] + Nitrate [cytosol] + phosphate [cytosol]
   Genes: ERR2230066.contigs.RAST.CDS.2299

86. O2 transport in via diffusion (O2t5i)
   O2 [extracellular space] => O2 [cytosol]

87. Lead (Pb+2) ABC transporter (PBt)
   ATP [cytosol] + H2O [cytosol] + Lead [cytosol] => ADP [cytosol] + H+ [cytosol] + Lead [extracellular space] + phosphate [cytosol]
   Genes: ERR2230066.contigs.RAST.CDS.2787 or ERR2230066.contigs.RAST.CDS.614 or ERR2230066.contigs.RAST.CDS.1958 or ERR2230066.contigs.RAST.CDS.1945

88. L-phenylalanine reversible transport via proton symport (PHEt2r)
   H+ [extracellular space] + L-phenylalanine [extracellular space] <=> H+ [cytosol] + L-phenylalanine [cytosol]

89. phosphate transport via ABC system (PIabc), EC 3.6.3.27
   ATP [cytosol] + H2O [cytosol] + phosphate [extracellular space] => ADP [cytosol] + H+ [cytosol] + 2 phosphate [cytosol]
   Genes: ERR2230066.contigs.RAST.CDS.2456 and ERR2230066.contigs.RAST.CDS.2454 and ERR2230066.contigs.RAST.CDS.2453 and ERR2230066.contigs.RAST.CDS.2455

90. PIt7ir
   3 Sodium [extracellular space] + phosphate [extracellular space] => 3 Sodium [cytosol] + phosphate [cytosol]
   Genes: ERR2230066.contigs.RAST.CDS.1169 or ERR2230066.contigs.RAST.CDS.2451

91. Pantothenate sodium symporter (PNTOt4)
   Sodium [extracellular space] + (R)-Pantothenate [extracellular space] => Sodium [cytosol] + (R)-Pantothenate [cytosol]

92. Putrescine-ABC transport (PTRCabc), EC 3.6.3.31
   ATP [cytosol] + H2O [cytosol] + Putrescine [extracellular space] => ADP [cytosol] + H+ [cytosol] + phosphate [cytosol] + Putrescine [cytosol]
   Genes: unknown gene and ERR2230066.contigs.RAST.CDS.818 and unknown genes and ERR2230066.contigs.RAST.CDS.816 and ERR2230066.contigs.RAST.CDS.817

93. riboflavin transport in via proton symport reversible (RIBFLVt2r)
   H+ [extracellular space] + Riboflavin [extracellular space] <=> H+ [cytosol] + Riboflavin [cytosol]
   Genes: ERR2230066.contigs.RAST.CDS.1362

94. salicin transport via PEP:Pyr PTS (SALCpts)
   Phosphoenolpyruvate [cytosol] + Salicin [extracellular space] => Pyruvate [cytosol] + Salicin 6-phosphate [cytosol]
   Genes: unknown genes and ERR2230066.contigs.RAST.CDS.719 and unknown genes

95. D sorbitol transport via PEPPyr PTS (SBTpts)
   Phosphoenolpyruvate [cytosol] + D-glucitol [extracellular space] => Pyruvate [cytosol] + D-Sorbitol 6-phosphate [cytosol]
   Genes: unknown genes and ERR2230066.contigs.RAST.CDS.719

96. L-serine reversible transport via proton symport (SERt2r)
   H+ [extracellular space] + L-serine [extracellular space] <=> H+ [cytosol] + L-serine [cytosol]

97. Siroheme transport via ABC system (SHEMEabc)
   ATP [cytosol] + H2O [cytosol] + Siroheme [extracellular space] => ADP [cytosol] + H+ [cytosol] + phosphate [cytosol] + Siroheme [cytosol]

98. sulfate transport in via proton symport (SO4t2)
   H+ [extracellular space] + sulfate [extracellular space] <=> H+ [cytosol] + sulfate [cytosol]

99. spermidine transport via ABC system (SPMDabc), EC 3.6.3.31
   ATP [cytosol] + H2O [cytosol] + Spermidine [extracellular space] => ADP [cytosol] + H+ [cytosol] + phosphate [cytosol] + Spermidine [cytosol]
   Genes: unknown gene and ERR2230066.contigs.RAST.CDS.818 and unknown gene and ERR2230066.contigs.RAST.CDS.817 and unknown gene and ERR2230066.contigs.RAST.CDS.816 and unknown gene

100. succinate transport via proton symport (SUCCt2r)
   H+ [extracellular space] + Succinate [extracellular space] <=> H+ [cytosol] + Succinate [cytosol]

101. sucrose transport via PEP:Pyr PTS (SUCpts), EC 2.7.1.69
   Phosphoenolpyruvate [cytosol] + Sucrose [extracellular space] => Pyruvate [cytosol] + Sucrose 6-phosphate [cytosol]
   Genes: unknown genes and ERR2230066.contigs.RAST.CDS.719

102. taurine transport via ABC system (TAURabc), EC 3.6.3.36
   ATP [cytosol] + H2O [cytosol] + Taurine [extracellular space] => ADP [cytosol] + H+ [cytosol] + phosphate [cytosol] + Taurine [cytosol]
   Genes: ERR2230066.contigs.RAST.CDS.2299

103. Thymidine Transport in via Proton Symport Reversible (THMDt2r)
   H+ [extracellular space] + Thymidine [extracellular space] <=> H+ [cytosol] + Thymidine [cytosol]

104. Thiamine Transport in via Proton Antiport (THMt3)
   H+ [cytosol] + Thiamin [extracellular space] <=> H+ [extracellular space] + Thiamin [cytosol]

105. L-threonine reversible transport via proton symport (THRt2r)
   H+ [extracellular space] + L-threonine [extracellular space] <=> H+ [cytosol] + L-threonine [cytosol]

106. trehalose transport via PEP:Pyr PTS (TREpts), EC 2.7.1.69
   Phosphoenolpyruvate [cytosol] + Trehalose [extracellular space] => Pyruvate [cytosol] + alpha,alpha-Trehalose 6-phosphate [cytosol]
   Genes: unknown genes and ERR2230066.contigs.RAST.CDS.719

107. L-tyrosine reversible transport via proton symport (TYRt2r)
   H+ [extracellular space] + L-tyrosine [extracellular space] <=> H+ [cytosol] + L-tyrosine [cytosol]

108. uracil transport in via proton symport reversible (URAt2r)
   H+ [extracellular space] + uracil [extracellular space] <=> H+ [cytosol] + uracil [cytosol]
   Genes: ERR2230066.contigs.RAST.CDS.693

109. L-valine transport via ABC system (VALabc)
   ATP [cytosol] + H2O [cytosol] + L-valine [extracellular space] => ADP [cytosol] + H+ [cytosol] + phosphate [cytosol] + L-valine [cytosol]
   Genes: (ERR2230066.contigs.RAST.CDS.2360 or ERR2230066.contigs.RAST.CDS.2195) or (ERR2230066.contigs.RAST.CDS.2199 or ERR2230066.contigs.RAST.CDS.2364) or (ERR2230066.contigs.RAST.CDS.2197 or ERR2230066.contigs.RAST.CDS.2362) or (ERR2230066.contigs.RAST.CDS.2196 or ERR2230066.contigs.RAST.CDS.2361) or (ERR2230066.contigs.RAST.CDS.2198 or ERR2230066.contigs.RAST.CDS.2363)

110. D-Xylose Reversible Transport (XYLt)
   aldehydo-D-xylose [extracellular space] <=> aldehydo-D-xylose [cytosol]
   Genes: ERR2230066.contigs.RAST.CDS.265

111. Major Facilitator (Mfs) Tcdb:2.A.18.6.3 (r1144)
   L-glutamate [extracellular space] + Sodium [extracellular space] => L-glutamate [cytosol] + Sodium [cytosol]
   Genes: ERR2230066.contigs.RAST.CDS.2177

112. Y+Lat2 Utilized Transport (r1667)
   L-arginine [extracellular space] + Ornithine [cytosol] <=> L-arginine [cytosol] + Ornithine [extracellular space]
   Genes: ERR2230066.contigs.RAST.CDS.115

113. Major Facilitator(MFS) TCDB:2.A.1.14.6 (r2137)
   Chloride [extracellular space] <=> Chloride [cytosol]

114. Copper transport via ABC system (Cuabc), EC 3.6.3.4
   ATP [cytosol] + Cu2+ [extracellular space] + H2O [cytosol] => ADP [cytosol] + Cu2+ [cytosol] + H+ [cytosol] + phosphate [cytosol]
   Genes: ERR2230066.contigs.RAST.CDS.614 or ERR2230066.contigs.RAST.CDS.2787 or ERR2230066.contigs.RAST.CDS.1945 or ERR2230066.contigs.RAST.CDS.1958

115. Copper export via ATPase (Cut1), EC 3.6.3, 3.6.3.4
   ATP [cytosol] + Cu2+ [cytosol] + H2O [cytosol] => ADP [cytosol] + Cu2+ [extracellular space] + H+ [cytosol] + phosphate [cytosol]
   Genes: ERR2230066.contigs.RAST.CDS.1958 or ERR2230066.contigs.RAST.CDS.1945 or ERR2230066.contigs.RAST.CDS.614 or ERR2230066.contigs.RAST.CDS.2787

116. magnesium transport via ABC system (MG2abc), EC 3.6.3.2
   ATP [cytosol] + H2O [cytosol] + magnesium [extracellular space] => ADP [cytosol] + H+ [cytosol] + magnesium [cytosol] + phosphate [cytosol]

117. magnesium transport in/out via permease (no H+) (MGt5)
   magnesium [cytosol] <=> magnesium [extracellular space]
   Genes: ERR2230066.contigs.RAST.CDS.454 or ERR2230066.contigs.RAST.CDS.2444

118. D-ribose transport out via ABC system (RIBABCte)
   ATP [cytosol] + H2O [cytosol] + D-ribose [cytosol] => ADP [cytosol] + H+ [cytosol] + phosphate [cytosol] + D-ribose [extracellular space]
   Genes: unknown gene and (ERR2230066.contigs.RAST.CDS.2046 or ERR2230066.contigs.RAST.CDS.1152) and ERR2230066.contigs.RAST.CDS.2045 and (ERR2230066.contigs.RAST.CDS.2047 or ERR2230066.contigs.RAST.CDS.2042)

119. D-ribose transport via ABC system (RIBabc), EC 3.6.3.17
   ATP [cytosol] + H2O [cytosol] + D-ribose [extracellular space] => ADP [cytosol] + H+ [cytosol] + phosphate [cytosol] + D-ribose [cytosol]
   Genes: (ERR2230066.contigs.RAST.CDS.2042 or ERR2230066.contigs.RAST.CDS.2047) and ERR2230066.contigs.RAST.CDS.2045 and unknown gene and (ERR2230066.contigs.RAST.CDS.1152 or ERR2230066.contigs.RAST.CDS.2046)